One subsystem of EMBL GEMs Advenella mimigardefordensis DPN7, a genome-scale metabolic model of Advenella mimigardefordensis DPN7: 8 reactions and 9 genes.
The model file names no subsystems; reactions are grouped by the subsystem or pathway that their identifiers have in BiGG, VMH, KEGG or MetaCyc, so a group may be only a fragment of its pathway.

reaction | equation | compartment | EC | gene rule | PMID
4 hydroxyphenylacetate 3 monooxygenase FADH2 | FADH2 + O2 + 4-Hydroxyphenylacetate -> FAD + H2O + 3-4-Dihydroxyphenylacetate | cytosol | 1.14.14.9 | WP_025371286.1 | -
3 4 dihydroxyphenylacetate 2 3 dioxygenase | O2 + 3-4-Dihydroxyphenylacetate -> H+ + 2-Hydroxy-5-carboxymethylmuconate-Semialdehyde | cytosol | 1.13.11.15 | WP_025372472.1 | -
4 carboxy 2 hydroxymuconate 6 semialdehyde dehydrogenase | H2O + NAD+ + 2-Hydroxy-5-carboxymethylmuconate-Semialdehyde -> 2 H+ + NADH + 5-Carboxymethyl-2-hydroxymuconate | cytosol | 1.2.1.60 | WP_025372474.1 | -
5 carboxymethyl 2 hydroxymuconate delta isomerase | 5-Carboxymethyl-2-hydroxymuconate -> 5-Carboxy-2-oxohept-3-enedioate | cytosol | 5.3.3.10 | WP_025372471.1 | -
5 carboxy 2 oxohept 3 enedioate decarboxylation | H+ + 5-Carboxy-2-oxohept-3-enedioate -> CO2 + 2-Hydroxyhepta-2-4-dienedioate | cytosol | - | WP_025372477.1 or WP_025374703.1 | -
2hh24dd hydratase | H2O + 2-Hydroxyhepta-2-4-dienedioate -> 4-Hydroxy-2-ketopimelate | cytosol | - | WP_042070152.1 | -
4h2kpi Lyase | 4-Hydroxy-2-ketopimelate -> Pyruvate + Succinic semialdehyde | cytosol | 4.1.2.52 | WP_025374213.1 | -
4 hydroxyphenylacetate 3 monooxygenase nadh | H+ + NADH + O2 + 4-Hydroxyphenylacetate -> H2O + NAD+ + 3-4-Dihydroxyphenylacetate | cytosol | 1.14.14.9 | WP_025371286.1 or WP_025374597.1 | -

Genes: WP_042070152.1, WP_025374213.1, WP_025371286.1, WP_025372474.1, WP_025372471.1, WP_025372472.1, WP_025374597.1, WP_025372477.1, WP_025374703.1

Subsystem: 4 hydroxyphenylacetate catabolism